AGORA2 Escherichia coli KTE240: Thiamine metabolism
Organism: Escherichia coli KTE240
15 reactions and 23 genes.

reaction | equation | compartment | EC | gene rule | PMID
AHMMPS: 4-amino-5-hydroxymethyl-2-methylpyrimidine synthetase | 5-amino-1-(5-phospho-D-ribosyl)imidazole + Water => 4-Amino-5-hydroxymethyl-2-methylpyrimidine + glycolaldehyde + 0.5 O2 + hydrogenphosphate | cytosol | - | A19A_RS02145 | -
HMPK1: hydroxymethylpyrimidine kinase (ATP) | 4-Amino-5-hydroxymethyl-2-methylpyrimidine + ATP => 4-Amino-2-methyl-5-phosphomethylpyrimidine + ADP + proton | cytosol | 2.7.1.49 | A19A_RS11635 | -
PMPK: phosphomethylpyrimidine kinase | 4-Amino-2-methyl-5-phosphomethylpyrimidine + ATP => 2-Methyl-4-amino-5-hydroxymethylpyrimidine diphosphate + ADP | cytosol | 2.7.4.7 | 1181782.3.2386_18.peg | -
TMPPP: thiamine-phosphate diphosphorylase | 2-Methyl-4-amino-5-hydroxymethylpyrimidine diphosphate + 4-Methyl-5-(2-phosphoethyl)-thiazole + proton => Diphosphate + Thiamin monophosphate | cytosol | 2.5.1.3 | A19A_RS02150 | -
THMP: Thiamin Phosphatase | Water + Thiamin monophosphate => hydrogenphosphate + Thiamin | cytosol | 3.1.3.1, 3.1.3.100, 3.1.3.2 | WP_001513821.1 | -
TMK: thiamine kinase | ATP + Thiamin => ADP + proton + Thiamin monophosphate | cytosol | 2.7.1.89 | A19A_RS15785 or WP_001116600.1 | -
TMPK: thiamine-phosphate kinase | ATP + Thiamin monophosphate => ADP + Thiamine diphosphate | cytosol | 2.7.4.16 | A19A_RS18805 or WP_000742109.1 | -
TMPPP_1: Thiamine-phosphate diphosphorylase | 2-Methyl-4-amino-5-hydroxymethylpyrimidine diphosphate + 4-Methyl-5-[2-(phosphonooxy)ethyl]-1,3-thiazole-2-carboxylate + 2 proton <=> Carbon dioxide + Diphosphate + Thiamin monophosphate | cytosol | - | 1181782.3.4372_5.peg | -
TMN: thiaminase | Water + Thiamin => 4-Amino-5-hydroxymethyl-2-methylpyrimidine + 4-Methyl-5-(2-hydroxyethyl)-thiazole + proton | cytosol | 3.5.99.2 | WP_000766886.1 or A19A_RS17745 or WP_001237072.1 | -
HETZK: hydroxyethylthiazole kinase | 4-Methyl-5-(2-hydroxyethyl)-thiazole + ATP => 4-Methyl-5-(2-phosphoethyl)-thiazole + ADP + proton | cytosol | 2.7.1.50 | WP_001195614.1 or A19A_RS11630 | -
AMPMS2: 4-amino-2-methyl-5-phosphomethylpyrimidine synthetase | 5-amino-1-(5-phospho-D-ribosyl)imidazole + Water + Nicotinamide adenine dinucleotide => 4-Amino-2-methyl-5-phosphomethylpyrimidine + 2 Formate + 3 proton + Nicotinamide adenine dinucleotide - reduced | cytosol | - | - | -
AMPMS3: 4-amino-2-methyl-5-phosphomethylpyrimidine synthetase | 5-amino-1-(5-phospho-D-ribosyl)imidazole + S-Adenosyl-L-methionine => 4-Amino-2-methyl-5-phosphomethylpyrimidine + carbon monoxide + 5-Deoxyadenosine + Formate + 2 proton + L-methionine | cytosol | - | 1181782.3.4373_16.peg | -
THII: tRNA uracil 4-sulfurtransferase | Adenylyl-[ThiS protein] + S-sulfanylcysteine-[IscS protein] + Nicotinamide adenine dinucleotide phosphate - reduced <=> AMP + HS-[IscS protein] + Nicotinamide adenine dinucleotide phosphate + Thiocarboxy-[ThiS protein] | cytosol | - | 1181782.3.864_15.peg | -
DXYTST: Thiazole synthase | 1-deoxy-D-xylulose 5-phosphate + Iminoglycine + Thiocarboxy-[ThiS protein] <=> 2-[(2R,5Z)-2-Carboxy-4-methylthiazol-5(2H)-ylidene]ethyl phosphate + 2 Water + proton + [ThiS protein] | cytosol | - | 1181782.3.4369.peg | -
THZPSN: thiazole phosphate synthesis | ATP + L-cysteine + 1-deoxy-D-xylulose 5-phosphate + L-tyrosine => 4-Hydroxy-benzyl alcohol + 4-Methyl-5-(2-phosphoethyl)-thiazole + L-alanine + AMP + Carbon dioxide + Water + proton + Diphosphate | cytosol | - | A19A_RS02165 and unknown gene and (WP_001166228.1 or A19A_RS02160) and WP_000144575.1 and unknown gene and A19A_RS02155 | -

Genes: A19A_RS02145, 1181782.3.4373_16.peg, 1181782.3.4369.peg, WP_001195614.1, A19A_RS11630, A19A_RS11635, 1181782.3.2386_18.peg, 1181782.3.864_15.peg, WP_001513821.1, A19A_RS02165, WP_001166228.1, A19A_RS02160, WP_000144575.1, A19A_RS02155, A19A_RS15785, WP_001116600.1, WP_000766886.1, A19A_RS17745, WP_001237072.1, A19A_RS18805, WP_000742109.1, A19A_RS02150, 1181782.3.4372_5.peg